iHsaEC21_clean (MSBIDynamics/HMPV-Host-VBOF): protein NEDDylation
Organism: an organism or community that the file does not name
3 reactions and 6 genes.
The model file names no subsystems; reactions are grouped by the subsystem or pathway that their identifiers have in BiGG, VMH, KEGG or MetaCyc, so a group may be only a fragment of its pathway.

1. RXN-18741 (RXN_45_18741), EC 2.3.2.-
   an [E1 NEDD8-activating enzyme]-S-[NEDD8 protein]-yl-L-cysteine + an [E2 NEDD8-conjugating enzyme]-L-cysteine <=> an [E1 NEDD8-activating enzyme]-L-cysteine + an [E2 NEDD8-conjugating enzyme]-S-[NEDD8-protein]-yl-L-cysteine  (CCO-CYTOSOL)
   Genes: UBE2M

2. RXN-18742 (RXN_45_18742), EC 6.2.1.-
   a [NEDD8] C-terminal glycine + an [E1 NEDD8-activating enzyme]-L-cysteine + ATP <=> an [E1 NEDD8-activating enzyme]-S-[NEDD8 protein]-yl-L-cysteine + AMP + Diphosphate  (CCO-CYTOSOL)
   Genes: NAE1 and UBA3

3. RXN-18740 (RXN_45_18740), EC 2.3.2.32
   a [cullin]-L-lysine + an [E2 NEDD8-conjugating enzyme]-S-[NEDD8-protein]-yl-L-cysteine <=> a [cullin]-N6-[NEDD8-protein]-yl-L-lysine + an [E2 NEDD8-conjugating enzyme]-L-cysteine + H+  (CCO-CYTOSOL)
   Genes: DCUN1D1 and CUL1 and RBX1